One subsystem of Generated by homology with MetaCyc database (JunGeng/Microbiota-D3), a genome-scale metabolic model of Lachnospiraceae bacterium 1 4 56FAA: 6 reactions and 7 genes.

reaction | equation | compartment | EC | gene rule | PMID
glyceraldehyde-3-phosphate dehydrogenase;NAD-dependent glyceraldehyde-3-phosphate dehydrogenase;NAD+-dependent glyceraldehyde-3-phosphate dehydrogenase;glyceraldehyde 3-phosphate dehydrogenase | D-glyceraldehyde 3-phosphate + NAD+ + phosphate <=> 3-phospho-D-glyceroyl-phosphate + NADH + H+ | system | 1.2.1.12 | WP_009268308.1 | -
phosphoglycerate kinase;3-phosphoglycerate kinase | ATP + 3-phospho-D-glycerate <=> ADP + 3-phospho-D-glyceroyl-phosphate | system | 2.7.2.3 | WP_009268307.1 | -
2,3-bisphosphoglycerate-independent phosphoglycerate mutase;2,3-bisphosphoglycerate-dependent phosphoglycerate mutase;cofactor-independent phosphoglycerate mutase | 2-phospho-D-glycerate <=> 3-phospho-D-glycerate | system | 5.4.2.12 | WP_009268305.1 or WP_044954896.1 | -
enolase;phosphoglycerate enolase;phosphopyruvate hydratase | 2-phospho-D-glycerate <=> phosphoenolpyruvate + H2O | system | 4.2.1.11 | WP_009268049.1 | -
pyruvate kinase | ADP + phosphoenolpyruvate + H+ => ATP + pyruvate | system | 2.7.1.40 | WP_009266402.1 | -
triose phosphate isomerase;D-glyceraldehyde-3-phosphate aldose-ketose-isomerase;triosephosphate isomerase;triose-phosphate isomerase | D-glyceraldehyde 3-phosphate <=> glycerone phosphate | system | 5.3.1.1 | WP_009268306.1 or WP_009268307.1 | -

Subsystem: glycerol degradation to butanol